Glycolysis/gluconeogenesis in Streptococcus agalactiae CCUG 47293
Subsystem of AGORA2 Streptococcus agalactiae CCUG 47293, a genome-scale metabolic model of Streptococcus agalactiae CCUG 47293, version 2.01. It holds 34 reactions and 47 genes.

1. 6-phospho-beta-glucosidase (6PHBG), EC 3.2.1.86
   Water + Salicin 6-phosphate -> 2-(Hydroxymethyl)phenol + D-Glucose 6-phosphate  (cytosol)
   Genes: SAG0076_RS112895 or WP_000215675.1 or WP_000989485.1 or SAG0076_RS116090

2. alpha-D-Glucose 6-phosphate ketol-isomerase (G6PI), EC 5.3.1.9
   D-Glucose 6-phosphate <-> beta-D-glucose 6-phosphate  (cytosol)
   Genes: QOR44_RS02235 [WP_000148892.1] or SAG0076_RS117465

3. beta-D-Glucose 6-phosphate ketol-isomerase (G6PI3), EC 5.3.1.9
   beta-D-glucose 6-phosphate <-> D-Fructose 6-phosphate  (cytosol)
   Genes: SAG0076_RS117465 or QOR44_RS02235 [WP_000148892.1]

4. Phosphofructokinase (PFK), EC 2.7.1.11
   ATP + D-Fructose 6-phosphate -> ADP + D-Fructose 1,6-bisphosphate + proton  (cytosol)
   Genes: 1105268.3.1410_22.peg

5. Fructose-Bisphosphate Aldolase (FBA), EC 4.1.2.13
   D-Fructose 1,6-bisphosphate <-> Dihydroxyacetone phosphate + Glyceraldehyde 3-phosphate  (cytosol)
   Genes: 1105268.3.484_5.peg

6. Triose-Phosphate Isomerase (TPI), EC 5.3.1.1
   Dihydroxyacetone phosphate <-> Glyceraldehyde 3-phosphate  (cytosol)
   Genes: 1105268.3.1563_45.peg

7. glyceraldehyde-3-phosphate dehydrogenase (NADP+) irreversible (D_GLY3PRi)
   Glyceraldehyde 3-phosphate + Water + Nicotinamide adenine dinucleotide phosphate -> 3-Phospho-D-glycerate + 2 proton + Nicotinamide adenine dinucleotide phosphate - reduced  (cytosol)
   Genes: SAG0076_RS113045

8. Phosphoglycerate Kinase (PGK), EC 2.7.2.3
   3-Phospho-D-glycerate + ATP <-> 3-Phospho-D-glyceroyl phosphate + ADP  (cytosol)
   Genes: 1105268.3.1823_30.peg

9. Glyceraldehyde-3-Phosphate Dehydrogenase (GAPD), EC 1.2.1.12, 1.2.1.59
   Glyceraldehyde 3-phosphate + Nicotinamide adenine dinucleotide + hydrogenphosphate <-> 3-Phospho-D-glyceroyl phosphate + proton + Nicotinamide adenine dinucleotide - reduced  (cytosol)

10. D-Glyceraldehyde-3-phosphate:NADP+ oxidoreductase(phosphorylating) (GAPD_NADP), EC 1.2.1.13, 1.2.1.59
   Glyceraldehyde 3-phosphate + Nicotinamide adenine dinucleotide phosphate + hydrogenphosphate <-> 3-Phospho-D-glyceroyl phosphate + proton + Nicotinamide adenine dinucleotide phosphate - reduced  (cytosol)
   Genes: 1105268.3.1504_12.peg

11. Phosphoglycerate Mutase (PGM), EC 5.4.2.1, 5.4.2.11, 5.4.2.12
   D-Glycerate 2-phosphate <-> 3-Phospho-D-glycerate  (cytosol)
   Genes: 1105268.3.1562_33.peg

12. Fructose-Bisphosphatase (FBP), EC 3.1.3.11
   D-Fructose 1,6-bisphosphate + Water -> D-Fructose 6-phosphate + hydrogenphosphate  (cytosol)
   Genes: 1105268.3.1189_9.peg

13. Glucose-6-Phosphate Isomerase (PGI), EC 5.3.1.9
   D-Glucose 6-phosphate <-> D-Fructose 6-phosphate  (cytosol)
   Genes: 1105268.3.584_27.peg

14. Phosphoglucomutase (PGMT), EC 5.4.2.2, 5.4.2.5, 5.4.2.8
   D-Glucose 1-phosphate <-> D-Glucose 6-phosphate  (cytosol)
   Genes: WP_001106852.1 or WP_000222544.1 or SAG0076_RS115920

15. Salicin 6 phosphate glucohydrolase (6PHBG2), EC 3.2.1.86
   Water + Salicin 6-phosphate -> 2-(Hydroxymethyl)phenol + beta-D-glucose 6-phosphate  (cytosol)
   Genes: (SAG0076_RS112895 or WP_000989485.1 or WP_000215675.1 or SAG0076_RS116090) or (WP_000215675.1 or WP_000989485.1 or SAG0076_RS112895 or SAG0076_RS116090)

16. Arbutin 6-phosphate glucohydrolase (AB6PGH), EC 3.2.1.86
   Arbutin 6-phosphate + Water -> D-Glucose 6-phosphate + Hydroquinone  (cytosol)
   Genes: SAG0076_RS116090 or WP_000989485.1 or WP_000215675.1 or SAG0076_RS112895

17. Arbutin 6-phosphate glucohydrolase (AB6PGH2), EC 3.2.1.86
   Arbutin 6-phosphate + Water -> beta-D-glucose 6-phosphate + Hydroquinone  (cytosol)
   Genes: (SAG0076_RS116090 or WP_000989485.1 or WP_000215675.1 or SAG0076_RS112895) or (SAG0076_RS112895 or WP_000989485.1 or WP_000215675.1 or SAG0076_RS116090)

18. alcohol dehydrogenase (ethanol) (ALCD2x), EC 1.1.1.1, 1.1.1.71
   Ethanol + Nicotinamide adenine dinucleotide <-> Acetaldehyde + proton + Nicotinamide adenine dinucleotide - reduced  (cytosol)
   Genes: (QOR44_RS07990 [WP_001200719.1] or SAG0076_RS113920 or SAG0076_RS113925) or (SAG0076_RS113920 or SAG0076_RS113925 or QOR44_RS07990 [WP_001200719.1])

19. Aldehyde Dehydrogenase (Acetaldehyde, NAD) (ALDD2x), EC 1.2.1.3, 1.2.1.5
   Acetaldehyde + Water + Nicotinamide adenine dinucleotide -> Acetate + 2 proton + Nicotinamide adenine dinucleotide - reduced  (cytosol)
   Genes: WP_000323650.1

20. Acetyl Coenzyme A Synthetase (ACS), EC 6.2.1.1
   Acetate + ATP + Coenzyme A -> Acetyl-CoA + AMP + Diphosphate  (cytosol)

21. pyruvate dehydrogenase (dihydrolipoamide) reversible (PDHbr), EC 2.3.1.12
   S-Acetyldihydrolipoamide + Coenzyme A <-> Acetyl-CoA + dihydrolipoamide  (cytosol)
   Genes: SAG0076_RS113320

22. pyruvate dehydrogenase (dihydrolipoamide dehydrogenase) (PDHc), EC 1.8.1.4
   dihydrolipoamide + Nicotinamide adenine dinucleotide -> proton + lipoamide + Nicotinamide adenine dinucleotide - reduced  (cytosol)
   Genes: SAG0076_RS113325 or SAG0076_RS120215

23. aldehyde dehydrogenase D glyceraldehyde NAD (ALDD8x)
   D-Glyceraldehyde + Water + Nicotinamide adenine dinucleotide -> D-glycerate + 2 proton + Nicotinamide adenine dinucleotide - reduced  (cytosol)
   Genes: WP_000323650.1

24. 6-phospho-beta-glucosidase (BGLA1), EC 3.2.1.86
   6-Phospho-beta-D-glucosyl-(1,4)-D-glucose + Water -> D-Glucose 6-phosphate + D-glucose  (cytosol)
   Genes: (SAG0076_RS112895 or WP_000215675.1 or WP_000989485.1 or SAG0076_RS116090) or (SAG0076_RS116090 or SAG0076_RS112895 or WP_000215675.1 or WP_000989485.1)

25. aldose 1-epimerase (glucose), reversible (GALM1r), EC 5.1.3.3
   beta D-glucose <-> D-glucose  (cytosol)
   Genes: WP_000119700.1 or SAG0076_RS114175 or SAG0076_RS114180

26. Hexokinase (D-Glucose:ATP) (HEX1), EC 2.7.1.1, 2.7.1.2
   ATP + D-glucose -> ADP + D-Glucose 6-phosphate + proton  (cytosol)
   Genes: SAG0076_RS114355 or WP_000038546.1

27. Enolase (ENO), EC 4.2.1.11
   D-Glycerate 2-phosphate <-> Water + Phosphoenolpyruvate  (cytosol)
   Genes: 1105268.3.1372_3.peg

28. Pyruvate Kinase (PYK), EC 2.7.1.40
   ADP + proton + Phosphoenolpyruvate -> ATP + Pyruvate  (cytosol)
   Genes: 1105268.3.1409_36.peg

29. L-Lactate Dehydrogenase (LDH_L), EC 1.1.1.27
   L-lactate + Nicotinamide adenine dinucleotide <-> proton + Nicotinamide adenine dinucleotide - reduced + Pyruvate  (cytosol)
   Genes: (SAG0076_RS117950 or WP_000197055.1 or SAG0076_RS113565 or QOR44_RS04470 [WP_000127487.1]) or (SAG0076_RS117950 or WP_000197055.1 or SAG0076_RS113565 or QOR44_RS04470 [WP_000127487.1])

30. Pyruvate,phosphate dikinase. (PPDK), EC 2.7.9.1
   ATP + hydrogenphosphate + Pyruvate -> AMP + proton + Phosphoenolpyruvate + Diphosphate  (cytosol)
   Genes: SAG0076_RS111050 or WP_000448264.1

31. fructose-1-phosphate kinase (FRUK), EC 2.7.1.56
   ATP + D-Fructose 1-phosphate -> ADP + D-Fructose 1,6-bisphosphate + proton  (cytosol)
   Genes: (SAG0076_RS117150 or WP_000640758.1) and (WP_000604245.1 or SAG0076_RS112055)

32. glucose-1-phosphate adenylyltransferase (GLGC), EC 2.7.7.27
   ATP + D-Glucose 1-phosphate + proton -> ADP alpha-D-glucoside(2-) + Diphosphate  (cytosol)
   Genes: SAG0076_RS113195 and (SAG0076_RS113190 or WP_000787290.1)

33. ATPD-glucose 6-phosphotransferase (HEXb), EC 2.7.1.1
   ATP + beta D-glucose -> ADP + beta-D-glucose 6-phosphate + proton  (cytosol)
   Genes: SAG0076_RS114355 or WP_000038546.1

34. Phosphofructokinase (PFK_2), EC 2.7.1.11
   ATP + D-Tagatose 6-phosphate -> ADP + proton + D-Tagatose 1,6-biphosphate  (cytosol)
   Genes: ((SAG0076_RS112055 or WP_000604245.1) and (WP_000640758.1 or SAG0076_RS117150)) or SAG0076_RS113480 or SAG0076_RS111850